KBase model GCF_002222615.2: Phenylalanine, tyrosine and tryptophan biosynthesis
Organism: Bacteroides caccae
19 reactions and 18 genes.
The model file names no subsystems; reactions are grouped by the subsystem or pathway that their identifiers have in BiGG, VMH, KEGG or MetaCyc, so a group may be only a fragment of its pathway.

- ATP + Shikimate <-> ADP + H+ + 3-phosphoshikimate in the cytosol. ATP:shikimate 3-phosphotransferase (EC 2.7.1.71), encoded by CGC64_RS04555. KEGG R02412.
- Phosphoenolpyruvate + 3-phosphoshikimate <-> Phosphate + 5-O--1-Carboxyvinyl-3-phosphoshikimate in the cytosol. Phosphoenolpyruvate:3-phosphoshikimate 5-O-(1-carboxyvinyl)-transferase (EC 2.5.1.19), encoded by CGC64_RS00185. KEGG R03460.
- 5-O--1-Carboxyvinyl-3-phosphoshikimate -> Phosphate + Chorismate in the cytosol. 5-O-(1-Carboxyvinyl)-3-phosphoshikimate phosphate-lyase (chorismate-forming) (EC 4.2.3.5), encoded by CGC64_RS18275. KEGG R01714.
- L-Glutamine + Chorismate -> Pyruvate + L-Glutamate + H+ + Anthranilate in the cytosol. Chorismate pyruvate-lyase (amino-accepting) (EC 4.1.3.27), encoded by CGC64_RS14380 and CGC64_RS14375. KEGG R00986.
- Anthranilate + PRPP -> PPi + H+ + N-5-phosphoribosyl-anthranilate in the cytosol. N-(5-Phospho-D-ribosyl)anthranilate:pyrophosphate phosphoribosyl-transferase (EC 2.4.2.18), encoded by CGC64_RS14385. KEGG R01073.
- N-5-phosphoribosyl-anthranilate <-> 1-(2-carboxyphenylamino)-1-deoxyribulose 5-phosphate in the cytosol. N-(5-Phospho-beta-D-ribosyl)anthranilate ketol-isomerase (EC 5.3.1.24), encoded by CGC64_RS14395. KEGG R03509.
- H+ + 1-(2-carboxyphenylamino)-1-deoxyribulose 5-phosphate -> H2O + CO2 + Indoleglycerol phosphate in the cytosol. 1-(2-Carboxyphenylamino)-1-deoxy-D-ribulose-5-phosphate carboxy-lyase(cyclizing) (EC 4.1.1.48), encoded by CGC64_RS14390. KEGG R03508.
- Indoleglycerol phosphate <-> Glyceraldehyde3-phosphate + indol in the cytosol. (1S,2R)-1-C-(indol-3-yl)glycerol 3-phosphate D-glyceraldehyde-3-phosphate-lyase (EC 4.1.2.8, 4.2.1.20), encoded by CGC64_RS14400 and CGC64_RS14370. KEGG R02340.
- L-Serine + indol -> H2O + L-Tryptophan in the cytosol. L-serine hydro-lyase (adding indole; L-tryptophan-forming) (EC 4.2.1.122, 4.2.1.20), encoded by CGC64_RS14400 and CGC64_RS14370. KEGG R00674.
- NH3 + Chorismate -> H2O + Pyruvate + H+ + Anthranilate in the cytosol. chorismate pyruvate-lyase (amino-accepting; anthranilate-forming) (EC 4.1.3.27), encoded by CGC64_RS14380 and CGC64_RS14375. KEGG R00985.
- Chorismate -> Prephenate in the cytosol. Chorismate pyruvatemutase (EC 5.4.99.5), no gene assigned. KEGG R01715.
- NAD + Prephenate -> NADH + CO2 + p-hydroxyphenylpyruvate in the cytosol. Prephenate:NAD+ oxidoreductase(decarboxylating) (EC 1.3.1.12), encoded by CGC64_RS06365. KEGG R01728.
- NADP + Prephenate -> NADPH + CO2 + p-hydroxyphenylpyruvate in the cytosol. Prephenate:NADP+ oxidoreductase(decarboxylating) (EC 1.3.1.13), encoded by CGC64_RS06365. KEGG R01730.
- H+ + Prephenate -> H2O + CO2 + Phenylpyruvate in the cytosol. prephenate hydro-lyase (decarboxylating; phenylpyruvate-forming) (EC 4.2.1.51, 4.2.1.91), encoded by CGC64_RS06380. KEGG R01373.
- Oxaloacetate + Pretyrosine <-> L-Aspartate + Prephenate in the cytosol. L-arogenate:2-oxoglutarate aminotransferase (EC 2.6.1.57, 2.6.1.78), encoded by CGC64_RS06375 or CGC64_RS04405. KEGG R01731.
- NADP + Shikimate <-> NADPH + H+ + 3-Dehydroshikimate in the cytosol. Shikimate:NADP+ 3-oxidoreductase (EC 1.1.1.25, 1.1.1.282), encoded by CGC64_RS07365. KEGG R02413.
- H2O + Phosphoenolpyruvate + D-Erythrose4-phosphate -> Phosphate + DAHP in the cytosol. Phosphoenolpyruvate:D-erythrose-4-phosphate C-(1-carboxyvinyl)transferase (phosphate hydrolysing, 2-carboxy-2-oxoethyl-forming) (EC 2.5.1.54, 4.1.2.15), encoded by CGC64_RS06370. KEGG R01826.
- DAHP -> Phosphate + 5-Dehydroquinate in the cytosol. 2-Dehydro-3-deoxy-D-arabino-heptonate 7-phosphate phosphate-lyase (cyclyzing) (EC 4.2.3.4), encoded by CGC64_RS06695. KEGG R03083.
- 5-Dehydroquinate -> H2O + 3-Dehydroshikimate in the cytosol. 3-Dehydroquinate hydro-lyase (EC 4.2.1.10), encoded by CGC64_RS02630. KEGG R03084.

Genes: CGC64_RS14400, CGC64_RS14370, CGC64_RS04555, CGC64_RS06365, CGC64_RS06695, CGC64_RS14380, CGC64_RS14375, CGC64_RS07365, CGC64_RS06380, CGC64_RS18275, CGC64_RS06375, CGC64_RS04405, CGC64_RS14395, CGC64_RS14385, CGC64_RS00185, CGC64_RS02630, CGC64_RS06370, CGC64_RS14390